Geobacter sulfurreducens KN400 (jmcamza/biotech-strains-gems), a genome-scale metabolic model of Geobacter sulfurreducens KN400: subsystems with one or two reactions
The model file names no subsystems; reactions are grouped by the subsystem or pathway that their identifiers have in BiGG, VMH, KEGG or MetaCyc, so a group may be only a fragment of its pathway.

- H+ [periplasm] + 3 Hydroxyphenylacetic acid [periplasm] → H+ [cytosol] + 3 Hydroxyphenylacetic acid [cytosol]. HPA permease, encoded by WP_010940940.1.
- H+ + NADH + O2 + 3 Hydroxyphenylacetic acid → H2O + NAD+ + 3-4-Dihydroxyphenylacetate in the cytosol. HPA monooxygenase (EC 1.14.14.9), no gene assigned.
Subsystem: Aromatic Acid Breakdown

- CoA + 3-Oxoadipyl-CoA → Acetyl-CoA + Succinyl-CoA in the cytosol. 3-oxoadipyl-CoA thiolase (EC 2.3.1.174), no gene assigned.
Subsystem: Benzoate degradation

- 4-Hydroxybutanoyl-CoA → H2O + Vinylacetyl-CoA in the cytosol. 4-hydroxybutanoyl-CoA dehydratase, no gene assigned.
- CO2 + H2O ⇌ H+ + Bicarbonate in the cytosol. HCO3 equilibration reaction (EC 4.2.1.1), encoded by WP_010940745.1 or WP_010941475.1 or WP_010942088.1 or WP_010942944.1 (can also be spontaneous).
Subsystem: Butanoate metabolism

- N-Acetyl-D-glucosamine 6-phosphate ⇌ N-Acetyl-D-glucosamine 1-phosphate in the cytosol. Phosphoacetylglucosamine mutase (EC 5.4.2.3), no gene assigned.
Subsystem: Aminosugars metabolism

- 5-amino-1-(5-phospho-D-ribosyl)imidazole + 2 H+ → 4-Amino-5-hydroxymethyl-2-methylpyrimidine + Glycolaldehyde + Phosphate in the cytosol. 4 amino 5 hydroxymethyl 2 methylpyrimidine synthetase, no gene assigned.
- H2O + Thiamin → 4-Amino-5-hydroxymethyl-2-methylpyrimidine + 4-Methyl-5-(2-hydroxyethyl)-thiazole + H+ in the cytosol. Thiaminase (EC 3.5.99.2), no gene assigned.
Subsystem: Thiamine metabolism

- 5-amino-1-(5-phospho-D-ribosyl)imidazole + CO2 ⇌ 5-amino-1-(5-phospho-D-ribosyl)imidazole-4-carboxylate + H+ in the cytosol. Phosphoribosylaminoimidazole carboxylase (EC 4.1.1.21), encoded by WP_014551361.1.
Subsystem: IMP Biosynthesis

- D-Glyceraldehyde + H+ + NADPH → Glycerol + NADP+ in the cytosol. Alcohol dehydrogenase  glycerol  NADP (EC 1.1.1.72), encoded by WP_014551614.1.
Subsystem: Glycerolipid metabolism

- H+ + NADH + Propanal ⇌ NAD+ + 1-Propanol in the cytosol. Alcohol dehydrogenase Propanal (EC 1.1.1.202), no gene assigned.
- CoA + NAD+ + Propanal ⇌ H+ + NADH + Propanoyl-CoA in the cytosol. Methylmalonate-semialdehyde dehydrogenase (propanol) (EC 1.2.1.87), no gene assigned.
Subsystem: 1 2 Propanediol Catabolism

- H2O + NAD+ + Indole 3 acetaldehyde → 2 H+ + NADH + Indole 3 acetate in the cytosol. Aldehyde dehydrogenase (indole-3-acetaldehyde, NAD) (EC 1.2.1.3), no gene assigned.
- 2-Oxoglutarate + L-Tryptophan ⇌ L-Glutamate + Indolepyruvate in the cytosol. Tryptophan transaminase (EC 2.6.1.27), encoded by WP_010940761.1 or WP_010940793.1 or WP_010941722.1 or WP_010942081.1.
Subsystem: Tryptophan metabolism

- H2O + NAD+ + Aminoacetaldehyde → Glycine + H+ + NADH in the cytosol. Aldehyde dehydrogenase  aminoacetaldehyde  NAD, no gene assigned.
Subsystem: Carbohydrates and related molecules

- DCMP + H+ + H2O ⇌ DUMP + Ammonium in the cytosol. DCMP deaminase (EC 3.5.4.12), encoded by WP_010942329.1.
Subsystem: Pyrimidine metabolism

- ATP + Deoxyguanosine → ADP + DGMP + H+ in the cytosol. Deoxyguanosine kinase (EC 2.7.1.113, 2.7.1.145, 2.7.1.74), no gene assigned.
Subsystem: Purine metabolism

- D-Fructose 1-phosphate ⇌ Dihydroxyacetone phosphate + D-Glyceraldehyde in the cytosol. D Fructose 1 phosphate D glyceraldehyde 3 phosphate lyase (EC 4.1.2.13), no gene assigned.
- GTP + H+ + D-Mannose 1-phosphate → GDP-D-mannose + Diphosphate in the cytosol. Mannose 1 phosphate guanylyltransferase (EC 2.7.7.13), encoded by WP_014551723.1 or WP_014552123.1.
Subsystem: Fructose and mannose metabolism

- Methanesulfonate + O2 + Flavin mononucleotide reduced → Formaldehyde + FMN + H+ + H2O + Sulfite in the cytosol. FmnRD dependent monooxygenase  methanesulfonate, no gene assigned.
- O2 + Taurine + Flavin mononucleotide reduced → FMN + H+ + H2O + Sulfite + Aminoacetaldehyde in the cytosol. FMN dependent monooxygenase  taurine, no gene assigned.
Subsystem: Phosphate and sulfur

- Alpha-D-Galactose 1-phosphate + H+ + UTP ⇌ Diphosphate + UDPgalactose in the cytosol. Galactose 1 phosphate uridylyltransferase (EC 2.7.7.64), no gene assigned.
Subsystem: Galactose metabolism

- 5,6,7,8-Tetrahydrofolate + S Aminomethyldihydrolipoylprotein → 5,10-Methylenetetrahydrofolate + Ammonium + Dihydrolipolprotein in the cytosol. Glycine cleavage complex (EC 2.1.2.10), encoded by WP_010941043.1.
Subsystem: One carbon pool by folate

- Glyoxylate + H+ + NADH → Glycolate + NAD+ in the cytosol. Glycolate dehydrogenase (NAD) (EC 1.1.1.79), encoded by WP_010942022.1.
Subsystem: Glyoxylate Metabolism

- Glycolate + O2 → Glyoxylate + Hydrogen peroxide in the cytosol. Glycolate oxidase (EC 1.1.3.15), encoded by WP_010942268.1.
- Glyoxylate + L-Serine ⇌ Glycine + Hydroxypyruvate in the cytosol. Serine-glyoxilate aminotransferase (EC 2.6.1.45), no gene assigned.
Subsystem: Glyoxylate and dicarboxylate metabolism

- H2O + (R)-S-Lactoylglutathione → Reduced glutathione + H+ + D-Lactate in the cytosol. Hydroxyacylglutathione hydrolase (EC 3.1.2.6), encoded by WP_010941784.1.
- Dihydroxyacetone phosphate → Methylglyoxal + Phosphate in the cytosol. Methylglyoxal synthase (EC 4.2.3.3), spontaneous (no gene).
Subsystem: Methylglyoxal Metabolism

- (R)-S-Lactoylglutathione ⇌ Reduced glutathione + Methylglyoxal in the cytosol. Glyoxalase I; Ni-dependent (EC 4.4.1.5), no gene assigned.
Subsystem: Calvin cycle/Pentose phosphate pathway

- Reduced glutathione + H2O → Cys-Gly + L-Glutamate in the cytosol. Glutathione hydralase (periplasmic) (EC 3.4.19, 3.4.19.13), no gene assigned.
Subsystem: Glutathione metabolism

- 2-Hydroxyhepta-2-4-dienedioate ⇌ 2-Oxohept-3-ene-1,7-dioate in the cytosol. 2-hydroxyhepta-2,4-diene-1,7-dioate isomerase, encoded by WP_010941248.1.
- H2O + 2-Oxohept-3-ene-1,7-dioate → 2,4-Dihydroxyhept-2-enedioate in the cytosol. 2-oxo-hept-3-ene-1,7-dioate hydratase (EC 4.2.1.-), no gene assigned.
Subsystem: Tyrosine metabolism

- Potassium [cytosol] + H+ [extracellular space] → H+ [cytosol] + Potassium [extracellular space]. Potassium transport out via proton antiport, encoded by WP_014551778.1 or WP_014551780.1 or WP_014551781.1 or WP_014551782.1 or WP_041914017.1.
Subsystem: Channel-type facilitator

- Menaquinol 8 + 2 Pyruvate + Dihydrolipoyl carrier protein LarG ⇌ 2 D-Lactate + Menaquinone 8 + Lipoyl carrier protein LarG in the cytosol. Lactate dehydrogenase, encoded by WP_010942661.1 and WP_010943908.1 and WP_010943909.1.
Subsystem: Anaplerotic Pathway

- ATP + H2O → ADP + H+ + Phosphate in the cytosol. Nucleoside-triphosphatase (ATP) (EC 3.6.4.9), encoded by WP_010940711.1 or WP_010943166.1 or WP_014551655.1.
- ATP + H2O → ADP + H+ + Phosphate in the cytosol. ATP maintenance requirement (EC 3.6.1.15, 3.6.1.3, 3.6.1.5), spontaneous (no gene).
Subsystem: Biomass and maintenance functions

- Nitrate + Reduced thioredoxin → H2O + Nitrite + Oxidized thioredoxin in the cytosol. NTRARz, encoded by WP_010943859.1.
Subsystem: Nitrite metabolism

- ATP + Bicarbonate + Pyruvate → ADP + H+ + Oxaloacetate + Phosphate in the cytosol. Pyruvate carboxylase (EC 6.4.1.1), encoded by WP_010943065.1.
- NAD+ + Dihydrolipoamide → H+ + NADH + Lipoamide in the cytosol. Pyruvate dehydrogenase (dihydrolipoamide dehydrogenase) reversible (EC 1.8.1.4), encoded by WP_014551586.1.
Subsystem: TCA cycle

- H+ + Pyruvate + Lipoamide → CO2 + S-Acetyldihydrolipoamide in the cytosol. Pyruvate dehydrogenase (lipoamide) (EC 1.2.4.1), encoded by WP_014551586.1.
- CoA + S-Acetyldihydrolipoamide ⇌ Acetyl-CoA + Dihydrolipoamide in the cytosol. Pyruvate dehydrogenase (dihydrolipoamide) reversible (EC 2.3.1.12), no gene assigned.
Subsystem: Gluconeogenesis

- H2O + Phosphatidylethanolamine (dihexadecanoyl, n-C16:0) → 2-Acyl-sn-glycero-3-phosphoethanolamine (n-C16:0) + H+ + Hexadecanoate (n-C16:0) in the cytosol. PLIPA1E160 (EC 3.1.1.32), no gene assigned.
- H2O + Phosphatidylethanolamine (dioctadecanoyl, n-C18:0) → 2-Acyl-sn-glycero-3-phosphoethanolamine (n-C18:0) + H+ + Octadecanoate (n-C18:0) in the cytosol. PLIPA1E180 (EC 3.1.1.32), no gene assigned.
Subsystem: Fatty Acid Metabolism

- ATP + Bicarbonate + Propanoyl-CoA → ADP + H+ + (S)-Methylmalonyl-CoA + Phosphate in the cytosol. Propionyl-CoA carboxylase (EC 6.4.1.3), encoded by WP_010943911.1 and WP_010943912.1.
Subsystem: Propanoate metabolism

- ATP + Diphosphate → ADP + Inorganic triphosphate in the cytosol. Polyphosphate kinase, encoded by WP_010941390.1 or WP_010943936.1.
- ATP + Phosphate → ADP + Diphosphate in the cytosol. Polyphosphate kinase, encoded by WP_010941390.1 or WP_010943936.1.
Subsystem: Respiration

- ATP + H+ + Sulfate → Adenosine 5'-phosphosulfate + Diphosphate in the cytosol. Sulfate adenylyltransferase (EC 2.7.7.4), encoded by WP_010941921.1 and WP_010942362.1.
Subsystem: Nucleotides

- ATP [cytosol] + H2O [cytosol] + Succinate [extracellular space] → ADP [cytosol] + H+ [cytosol] + Phosphate [cytosol] + Succinate [cytosol]. Succinate transport via ABC system, encoded by WP_010942697.1.
Subsystem: SUCC transport

- Succinate [cytosol] + Fumarate [extracellular space] ⇌ Fumarate [cytosol] + Succinate [extracellular space]. Succinate:fumarate antiporter, encoded by WP_010943380.1.
Subsystem: FUM transport

- DTDP-L-rhamnose + NADP+ ⇌ DTDP-4-dehydro-6-deoxy-L-mannose + H+ + NADPH in the cytosol. DTDP-4-dehydrorhamnose reductase (EC 1.1.1.133), encoded by WP_010943001.1.
Subsystem: Lipopolysaccharide biosynthesis

- Hydrogen peroxide + Reduced thioredoxin → 2 H2O + Oxidized thioredoxin in the cytosol. Hydrogen peroxide reductase (thioredoxin) (EC 1.11.1.16), encoded by (WP_010943892.1 and WP_010944057.1) or (WP_010944056.1 and WP_010944057.1).
Subsystem: Cofactor and Prosthetic Group Metabolism

- L-Allo-threonine → Acetaldehyde + Glycine in the cytosol. L-allo-Threonine Aldolase (EC 4.1.2.5), encoded by WP_010943783.1.
- L-Threonine → Acetaldehyde + Glycine in the cytosol. Threonine aldolase (EC 4.1.2.5), encoded by WP_014552180.1.
Subsystem: Glycine, serine, alanine, and threonine metabolism

- ATP [cytosol] + H2O [cytosol] + L-Threonine [extracellular space] → ADP [cytosol] + H+ [cytosol] + Phosphate [cytosol] + L-Threonine [cytosol]. L-threonine transport via ABC system, encoded by WP_010944002.1 and WP_010944003.1 and WP_010944004.1 and WP_010944005.1 and WP_014552176.1.
Subsystem: ATP-driven transport

- H2O + UDP-N-acetyl-D-glucosamine → N-Acetyl-D-mannosamine + H+ + UDP in the cytosol. UDP-N-acetyl-D-glucosamine 2-epimerase (Hydrolysis) (EC 5.1.3.7), encoded by WP_010942885.1.
Subsystem: Aminosugar metabolism

- H+ + NADH + O2 + Toluene → H2O + NAD+ + Benzyl alcohol in the cytosol. Toluene monooxygenase  pWW0 (EC 1.14.13, 1.14.13.), no gene assigned.
Subsystem: Aromatic Compounds Degradation, Toluene Pathway